1702221.0 (lanl/friendlyNets): genome-scale metabolic model of Faecalibaculum rodentium
File 1702221.0.xml in the GitHub repository lanl/friendlyNets.

The model has 855 reactions, 820 metabolites and 537 genes. Metabolites by compartment: cytosol 737, extracellular space 83.
The model file names no subsystems; reactions are grouped by the subsystem or pathway that their identifiers have in BiGG, VMH, KEGG or MetaCyc, so a group may be only a fragment of its pathway.

Subsystems (reactions, genes):
- Reactions with no subsystem: 202, 162
- Transport: 94, 86
- Exchange and demand reactions: 86, 0
- Purine metabolism: 47, 30
- Pyrimidine metabolism: 40, 26
- Glycine, serine and threonine metabolism: 18, 17
- Phenylalanine, tyrosine and tryptophan biosynthesis: 18, 15
- Glycolysis / Gluconeogenesis: 15, 24
- Arginine and proline metabolism: 15, 13
- Galactose metabolism: 15, 19
- Cysteine and methionine metabolism: 14, 15
- Amino sugar and nucleotide sugar metabolism: 14, 14
- Pentose phosphate pathway: 14, 17
- Lysine biosynthesis: 13, 9
- Nicotinate and nicotinamide metabolism: 13, 7
- Alanine, aspartate and glutamate metabolism: 12, 21
- Porphyrin and chlorophyll metabolism: 12, 3
- Terpenoid backbone biosynthesis: 12, 8
- Pantothenate and CoA biosynthesis: 11, 6
- Histidine metabolism: 11, 13
- Ubiquinone and other terpenoid-quinone biosynthesis: 11, 6
- Valine, leucine and isoleucine biosynthesis: 10, 8
- One carbon pool by folate: 9, 7
- Starch and sucrose metabolism: 8, 8
- Citrate cycle (TCA cycle): 7, 4
- Fatty acid elongation: 7, 3
- Peptidoglycan biosynthesis: 6, 3
- Streptomycin biosynthesis: 5, 6
- Vitamin B6 metabolism: 5, 4
- Fructose and mannose metabolism: 5, 5
- Valine, leucine and isoleucine degradation: 5, 4
- Glycerophospholipid metabolism: 5, 3
- Methane metabolism: 4, 5
- Glyoxylate and dicarboxylate metabolism: 3, 4
- Pentose and glucuronate interconversions: 3, 4
- Nitrogen metabolism: 3, 1
- Phenylalanine metabolism: 3, 9
- Carbon fixation in photosynthetic organisms: 3, 6
- Folate biosynthesis: 3, 2
- Propanoate metabolism: 3, 5
- D-Glutamine and D-glutamate metabolism: 3, 3
- Pyruvate metabolism: 3, 5
- Glycerolipid metabolism: 3, 3
- superpathway of chorismate metabolism: 3, 0
- ubiquinol-8 biosynthesis (eukaryotic): 3, 0
- glycine biosynthesis II: 3, 0
- Glutathione metabolism: 2, 2
- Benzoate degradation: 2, 4
- Taurine and hypotaurine metabolism: 2, 2
- Fatty Acid Degradation: 2, 3
- Riboflavin metabolism: 2, 1
- ATP biosynthesis: 2, 6
- adenosylcobalamin biosynthesis II (aerobic): 2, 2
- Thiamine metabolism: 2, 1
- Sulfur metabolism: 2, 0
- Biotin metabolism: 2, 0
- UDP-N-acetylmuramoyl-pentapeptide biosynthesis III (meso-diaminopimelate containing): 2, 0
- L-methionine biosynthesis I: 2, 0
- sulfide oxidation III (persulfide dioxygenase): 2, 0
- S-adenosyl-L-methionine cycle I: 1, 1
- superpathway of (Kdo)2-lipid A biosynthesis: 1, 1
- (aminomethyl)phosphonate degradation: 1, 2
- 2-deoxy-D-glucose 6-phosphate degradation: 1, 1
- L-lysine biosynthesis I: 1, 2
- glycerol degradation I: 1, 1
- Aminoacyl-tRNA biosynthesis: 1, 1
- Inositol phosphate metabolism: 1, 1
- rubber biosynthesis: 1, 1
- glycerol degradation V: 1, 1
- D-Alanine metabolism: 1, 1
- ophiobolin F biosynthesis: 1, 1
- enterobacterial common antigen biosynthesis: 1, 1
- beta-Alanine metabolism: 1, 1
- sedoheptulose bisphosphate bypass: 1, 2
- methylerythritol phosphate pathway I: 1, 1
- glycogen degradation I: 1, 2
- Lysine degradation: 1, 0
- Tryptophan metabolism: 1, 0
- L-lysine degradation VII: 1, 0
- poly(ribitol phosphate) wall teichoic acid biosynthesis I (B. subtilis): 1, 0
- trehalose biosynthesis I: 1, 0
- pyridoxal 5'-phosphate biosynthesis II: 1, 0
- Tyrosine metabolism: 1, 0
- mixed acid fermentation: 1, 0
- L-cysteine degradation II: 1, 0
- sulfur oxidation II (Fe+3-dependent): 1, 0

Biomass reaction biomass: 0.00719528 Calomide + 0.00719528 Mn2+ + 0.0251172 Phosphatidylglycerol dioctadecanoyl + 0.00719528 Sulfate + 0.00309563 Stearoyllipoteichoic acid (n=24), linked, glucose substituted + 0.0251172 phosphatidylethanolamine dioctadecanoyl + 0.00719528 BIOT + 0.00719528 Heme + 0.0251172 Stearoylcardiolipin (B. subtilis) + 0.00719528 ACP + 0.00309563 tcam + 0.00719528 Zn2+ + 0.00309563 Stearoyllipoteichoic acid (n=24), linked, D-alanine substituted + 0.00719528 Cl- + 0.00719528 2-Demethylmenaquinone 8 + 0.0116907 dGTP + 0.00719528 S-Adenosyl-L-methionine + 0.409331 Glycine + 0.176189 L-Phenylalanine + RNA transcription + Protein biosynthesis + 0.00719528 Siroheme + 0.161028 L-Proline + 0.00719528 Tetrahydrofolate + 0.00719528 FAD + 0.0544956 L-Tryptophan + 0.0151845 TTP + 0.0424026 GTP + 0.00309563 glycerol teichoic acid (n=45), linked, unsubstituted + 0.11104 L-Tyrosine + 0.186842 L-Threonine + 0.00309563 Stearoyllipoteichoic acid (n=24), linked, unsubstituted + 0.267561 L-Alanine + 0.0261242 CTP + 0.261005 L-Glutamine + 41.2914 ATP + 0.00719528 NADP + 0.056954 L-Cysteine + 0.00719528 Fe2+ + 0.193398 L-Arginine + 0.00719528 Putrescine + 0.34746 L-Leucine + 0.00719528 UDP-N-acetylglucosamine + 0.00719528 CoA + 0.00719528 Spermidine + 0.00309563 Stearoyllipoteichoic acid (n=24), linked, N-acetyl-D-glucosamine + 0.148326 L-Aspartate + 0.00719528 TPP + 0.00309563 glycerol teichoic acid (n=45), linked, D-ala substituted + 0.00719528 Mg + 0.00309563 Bactoprenyl diphosphate + 0.00719528 NAD + DNA replication + 0.261005 L-Glutamate + 0.00309563 Peptidoglycan polymer (n subunits) + 0.0151845 dATP + 0.00719528 FMN + 0.00719528 Ca2+ + 0.00719528 K+ + 0.216753 L-Serine + 0.00719528 GSH + 0.00719528 Menaquinone 8 + 0.307716 L-Valine + 0.148326 L-Asparagine + 41.257 H+ + 0.0819482 L-Histidine + 0.113498 L-Methionine + 0.0116907 dCTP + 0.00719528 Riboflavin + 0.270429 L-Isoleucine + 0.0282247 UTP + 0.00719528 5-Methyltetrahydrofolate + 0.00719528 fe3 + 0.323695 L-Lysine + 0.00719528 10-Formyltetrahydrofolate + 0.00309563 glycerol teichoic acid (n=45), linked, glucose substituted + 0.00719528 Ubiquinone-8 + 0.00719528 Co2+ + 0.00719528 Cu2+ + 0.00719528 Pyridoxal phosphate => 0.00719528 Cobinamide + 0.00719528 apo-ACP + 0.00719528 Dimethylbenzimidazole + Biomass + 41.2498 Phosphate + 41.257 ADP + 0.0123825 Peptidoglycan polymer (n-1 subunits) + 45.354 H2O + 0.184897 PPi